Glycolysis / Gluconeogenesis in Saccharomyces cerevisiae S288C
Subsystem of AL1 (cdanielmachado/yeast_36_strains), a genome-scale metabolic model of Saccharomyces cerevisiae S288C. It holds 17 reactions and 31 genes.
The model file names no subsystems; reactions are grouped by the subsystem or pathway that their identifiers have in BiGG, VMH, KEGG or MetaCyc, so a group may be only a fragment of its pathway.

1. Aldehyde dehydrogenase  acetylaldehyde  NAD   mitochondrial (ALDD2xm), EC 1.2.1.3, 1.2.1.5
   Acetaldehyde + H2O + NAD+ → Acetate + 2 H+ + NADH  (mitochondria)
   Genes: ALD4

2. Enolase (ENO), EC 4.2.1.11
   D-Glycerate 2-phosphate ⇌ H2O + Phosphoenolpyruvate  (cytosol)
   Genes: ERR1 or ENO1 or ERR2 or ENO2 or ERR3

3. Pyruvate kinase (PYK), EC 2.7.1.40
   ADP + H+ + Phosphoenolpyruvate → ATP + Pyruvate  (cytosol)
   Genes: CDC19 or PYK2

4. Glucose 6 phosphate isomerase (G6PI3), EC 5.3.1.9
   Beta D glucose 6 phosphate ⇌ D-Fructose 6-phosphate  (cytosol)
   Genes: PGI1

5. Phosphofructokinase (PFK), EC 2.7.1.11
   ATP + D-Fructose 6-phosphate → ADP + D-Fructose 1,6-bisphosphate + H+  (cytosol)
   Genes: PFK1 and PFK2

6. Fructose-bisphosphate aldolase (FBA), EC 4.1.2.13
   D-Fructose 1,6-bisphosphate ⇌ Dihydroxyacetone phosphate + Glyceraldehyde 3-phosphate  (cytosol)
   Genes: FBA1

7. Triose-phosphate isomerase (TPI), EC 5.3.1.1
   Dihydroxyacetone phosphate ⇌ Glyceraldehyde 3-phosphate  (cytosol)
   Genes: TPI1

8. Glyceraldehyde-3-phosphate dehydrogenase (GAPD), EC 1.2.1.12, 1.2.1.59
   Glyceraldehyde 3-phosphate + NAD+ + Phosphate ⇌ 3-Phospho-D-glyceroyl phosphate + H+ + NADH  (cytosol)
   Genes: TDH2 or TDH1 or TDH3

9. Diphosphoglyceromutase (DPGM), EC 5.4.2.4
   3-Phospho-D-glyceroyl phosphate ⇌ 2 3 Disphospho D glycerate + H+  (cytosol)
   Genes: GPM1

10. Phosphoglycerate kinase (PGK), EC 2.7.2.3
   3-Phospho-D-glycerate + ATP ⇌ 3-Phospho-D-glyceroyl phosphate + ADP  (cytosol)
   Genes: PGK1

11. Fructose-bisphosphatase (FBP), EC 3.1.3.11
   D-Fructose 1,6-bisphosphate + H2O → D-Fructose 6-phosphate + Phosphate  (cytosol)
   Genes: FBP1

12. Glucose-6-phosphate isomerase (PGI), EC 5.3.1.9
   D-Glucose 6-phosphate ⇌ D-Fructose 6-phosphate  (cytosol)
   Genes: PGI1

13. Glycogen phosphorylase (GLCP)
   Glycogen + Phosphate → D-Glucose 1-phosphate  (cytosol)
   Genes: GPH1

14. Hexokinase (D-glucose:ATP) (HEX1), EC 2.7.1.1, 2.7.1.2
   ATP + D-Glucose → ADP + D-Glucose 6-phosphate + H+  (cytosol)
   Genes: HXK2 or HXK1 or GLK1

15. Malate dehydrogenase  peroxisomal (MDHp), EC 1.1.1.299, 1.1.1.37
   L-Malate + NAD+ ⇌ H+ + NADH + Oxaloacetate  (peroxisome/glyoxysome)
   Genes: MDH3

16. Pyruvate dehydrogenase (PDHm), EC 1.2.1, 1.2.1.51, 1.2.4.1
   CoA + NAD+ + Pyruvate → Acetyl-CoA + CO2 + NADH  (mitochondria)
   Genes: LPD1 and PDA1 and PDB1 and LAT1 and PDX1

17. Phosphoglycerate mutase (PGM), EC 5.4.2.1, 5.4.2.11, 5.4.2.12
   D-Glycerate 2-phosphate ⇌ 3-Phospho-D-glycerate  (cytosol)
   Genes: GPM2 or GPM1 or GPM3

Genes: ALD4, GPM1, ERR1, ENO1, ERR2, ENO2, ERR3, FBA1, FBP1, PGI1, TDH2, TDH1, TDH3, GPH1, HXK2, HXK1, GLK1, MDH3, LPD1, PDA1, PDB1, LAT1, PDX1, PFK1, PFK2, PGK1, GPM2, GPM3, CDC19, PYK2, TPI1